AGORA 1.03 Bifidobacterium pseudolongum subsp. Pseudolongum DSM 20099: Tryptophan metabolism
Organism: Bifidobacterium pseudolongum subsp. Pseudolongum DSM 20099
10 reactions and 6 genes.

1. 5-Hydroxy-L-Tryptophan Decarboxy-Lyase, EC 4.1.1.28
   5-hydroxy-L-tryptophan + proton → carbon dioxide + serotonin(1+)  (cytosol)
   Genes: g.239965.CDS.1027

2. 5-Hydroxykynurenamine Decarboxy-Lyase, EC 4.1.1.28
   5-hydroxykynurenine + proton → 5-Hydroxykynurenamine + carbon dioxide  (cytosol)
   Genes: g.239965.CDS.1027

3. anthranilate synthase, EC 4.1.3.27
   chorismate + L-glutamine → anthranilate + L-glutamate(1-) + proton + pyruvate  (cytosol)
   Genes: g.239965.CDS.1383 and g.239965.CDS.914

4. anthranilate phosphoribosyltransferase, EC 2.4.2.18
   anthranilate + 5-Phospho-alpha-D-ribose 1-diphosphate → Diphosphate + N-(5-Phospho-D-ribosyl)anthranilate  (cytosol)
   Genes: g.239965.CDS.879

5. anthranilate synthase 2, EC 4.1.3.27
   chorismate + Ammonium → anthranilate + Water + proton + pyruvate  (cytosol)
   Genes: g.239965.CDS.914 and g.239965.CDS.1383

6. indole-3-glycerol-phosphate synthase, EC 4.1.1.48
   1-(2-Carboxyphenylamino)-1-deoxy-D-ribulose 5-phosphate + proton → C-(3-Indolyl)-glycerol 3-phosphate + carbon dioxide + Water  (cytosol)
   Genes: g.239965.CDS.171

7. tryptophan synthase (indoleglycerol phosphate), EC 4.2.1.20
   C-(3-Indolyl)-glycerol 3-phosphate + L-serine → Glyceraldehyde 3-phosphate + Water + L-tryptophan  (cytosol)
   Genes: g.239965.CDS.12 and g.239965.CDS.171

8. L-Tryptophan Decarboxy-Lyase, EC 4.1.1.28
   proton + L-tryptophan → carbon dioxide + tryptaminium  (cytosol)
   Genes: g.239965.CDS.1027

9. tryptophan synthase (indoleglycerol phosphate), EC 4.1.2.8, 4.2.1.20
   C-(3-Indolyl)-glycerol 3-phosphate → Glyceraldehyde 3-phosphate + Indole  (cytosol)
   Genes: g.239965.CDS.171 and g.239965.CDS.12

10. tryptophan synthase (indole), EC 4.2.1.122, 4.2.1.20
   Indole + L-serine → Water + L-tryptophan  (cytosol)
   Genes: g.239965.CDS.171 and g.239965.CDS.12